Cardiolipin Biosynthesis CL(10:0/12:0/15:1(9Z)/27:0) (PW003803)

Organism: Saccharomyces cerevisiae S288C
Source: YMDB

Proteins:
Probable 1-acyl-sn-glycerol-3-phosphate acyltransferase (SLC1, YDL052C, P33333); Glycerol-3-phosphate O-acyltransferase 1 (GPT1, YBL011W, P32784); Glycerol-3-phosphate O-acyltransferase 2 (GPT2, YKR067W, P36148); Lysophospholipid acyltransferase (ALE1, YOR175C, Q08548); CDP-diacylglycerol--glycerol-3-phosphate 3-phosphatidyltransferase (PGS1, YCL004W, P25578); Phosphatidate cytidylyltransferase (CDS1, YBR029C, P38221); Cardiolipin synthase (CRD1, YDL142C, Q07560); Lipase 5 (TGL5, YOR081C, Q12043); Lipase 4 (TGL4, YKR089C, P36165); Phosphatidylglycerophosphatase GEP4, mitochondrial (GEP4, YHR100C, P38812); Taz1p (N1NWI7); Cld1p (N1P9W4); Mitochondrial distribution and morphology protein 35 (MDM35, YKL053C-A, O60200); Mitochondrial distribution and morphology protein 10 (MDM10, YAL010C, P18409); Maintenance of mitochondrial morphology protein 1 (MMM1, YLL006W, P41800); Mitochondrial distribution and morphology protein 34 (MDM34, YGL219C, P53083); Phosphatidate cytidylyltransferase, mitochondrial (TAM41, YGR046W, P53230); Protein UPS1, mitochondrial (UPS1, YLR193C, Q05776); Lysophosphatidic acid:oleoyl-CoA acyltransferase 1 (LOA1, YPR139C, Q06508); Mitochondrial distribution and morphology protein 12 (MDM12, YOL009C, Q92328)

Metabolites:
Coenzyme A; Glycerol 3-phosphate; Pyrophosphate; LPA(16:0/0:0); Cytidine triphosphate; Palmityl-CoA; Dihydroxyacetone phosphate; Cytidine monophosphate; NADPH; NADP; hexadec-2-enoyl-CoA; palmitoyl-CoA; hydron; water; phosphate; PA(16:0/16:1(9Z)); CL(10:0/12:0/15:1(9Z)/27:0); 1-MLCL(0:0/16:0/16:0/16:0); 2-MLCL(16:0/16:0/16:0/0:0); CDP-DG(10:0/12:0); CDP-DG(15:1(9Z)/27:0); PA(10:0/12:0); PGP(16:0/16:0); PG(16:0/16:0); Glycerone phosphate

Reactions of these enzymes among the pathway's metabolites:
1. PA(10:0/12:0) + Hydrogen Ion + Cytidine triphosphate => Pyrophosphate + CDP-DG(10:0/12:0); enzyme: Phosphatidate cytidylyltransferase (CDS1), Phosphatidate cytidylyltransferase, mitochondrial (TAM41)
2. CDP-DG(10:0/12:0) + Glycerol 3-phosphate => PGP(16:0/16:0) + Hydrogen Ion + Cytidine monophosphate; enzyme: CDP-diacylglycerol--glycerol-3-phosphate 3-phosphatidyltransferase (PGS1)
3. PGP(16:0/16:0) + water => phosphate + PG(16:0/16:0); enzyme: Phosphatidylglycerophosphatase GEP4, mitochondrial (GEP4)
4. PG(16:0/16:0) + CDP-DG(15:1(9Z)/27:0) => Cytidine monophosphate + Hydrogen Ion + CL(10:0/12:0/15:1(9Z)/27:0); enzyme: Cardiolipin synthase (CRD1)
5. CL(10:0/12:0/15:1(9Z)/27:0) => 1-MLCL(0:0/16:0/16:0/16:0); enzyme: Cld1p (N1P9W4)
6. 2-MLCL(16:0/16:0/16:0/0:0) => CL(10:0/12:0/15:1(9Z)/27:0); enzyme: Taz1p (N1NWI7)